EMBL GEMs Arcanobacterium haemolyticum DSM 20595: Anaplerotic Reactions
Organism: Arcanobacterium haemolyticum DSM 20595
4 reactions and 4 genes.
The model file names no subsystems; reactions are grouped by the subsystem or pathway that their identifiers have in BiGG, VMH, KEGG or MetaCyc, so a group may be only a fragment of its pathway.

1. Malic enzyme (NADP), EC 1.1.1.40
   L-Malate + Nicotinamide adenine dinucleotide phosphate -> CO2 + Nicotinamide adenine dinucleotide phosphate - reduced + Pyruvate  (cytosol)
   Genes: WP_013169674.1

2. Inorganic diphosphatase, EC 3.6.1.1
   H2O + Diphosphate -> H+ + 2 Phosphate  (cytosol)
   Genes: WP_013169503.1 or WP_013170702.1

3. Inorganic triphosphatase, EC 3.6.1.25
   H2O + Inorganic triphosphate -> H+ + Phosphate + Diphosphate  (cytosol)
   Genes: WP_013170702.1

4. Phosphoenolpyruvate carboxykinase, EC 4.1.1.49
   ATP + Oxaloacetate -> ADP + CO2 + Phosphoenolpyruvate  (cytosol)
   Genes: WP_041640572.1

Genes: WP_013169674.1, WP_013169503.1, WP_013170702.1, WP_041640572.1